Folate Metabolism in an organism or community that the file does not name
Subsystem of 170 (SBRG/bigg_models), a genome-scale metabolic model of an organism or community that the file does not name. It holds 9 reactions and 10 genes.

- Glycolaldehyde + H2O + NAD+ → 2 H+ + NADH + Glycolate in the cytosol. Glycolaldehyde dehydrogenase (EC 1.2.1.21), encoded by Y75_p1391.
- H+ + 5-Formyltetrahydrofolate → H2O + 5,10-Methenyltetrahydrofolate in the cytosol. Aminomethyltransferase (EC 2.1.2.10), encoded by Y75_p2843.
- H2O + 5,10-Methenyltetrahydrofolate ⇌ 10-Formyltetrahydrofolate + H+ in the cytosol. Methenyltetrahydrofolate cyclohydrolase (EC 1.5.1.15, 3.5.4.9), encoded by Y75_p0515.
- H2O + 10-Formyltetrahydrofolate → H+ + Formate + 5,6,7,8-Tetrahydrofolate in the cytosol. Formyltetrahydrofolate deformylase (EC 3.5.1.10), encoded by Y75_p1205.
- Formate + 5,6,7,8-Tetrahydrofolate + ATP → ADP + 10-Formyltetrahydrofolate + Phosphate in the cytosol. Formate-tetrahydrofolate ligase (EC 6.3.4.3), no gene assigned.
- NAD+ + 5,6,7,8-Tetrahydrofolate + Glycine → NADH + Ammonium + CO2 + 5,10-Methylenetetrahydrofolate in the cytosol. Glycine Cleavage System (EC 1.4.4.2, 1.8.1.4, 2.1.2.10), encoded by Y75_p2836 and Y75_p2835 and Y75_p2837 and Y75_p0113.
- 5,10-Methylenetetrahydrofolate + NADP+ ⇌ NADPH + 5,10-Methenyltetrahydrofolate in the cytosol. Methylenetetrahydrofolate dehydrogenase (NADP) (EC 1.5.1.5), encoded by Y75_p0515.
- 5,10-Methenyltetrahydrofolate + H2O → H+ + 5-Formyltetrahydrofolate in the cytosol. Tetrahydrofolate aminomethyltransferase (EC 2.1.2.10), encoded by Y75_p2504.
- 2 H+ + NADH + 5,10-Methylenetetrahydrofolate → NAD+ + 5-Methyltetrahydrofolate in the cytosol. 5,10-methylenetetrahydrofolate reductase (NADH) (EC 1.5.1.20), encoded by Y75_p3246.

Genes: Y75_p2843, Y75_p1205, Y75_p1391, Y75_p2836, Y75_p2835, Y75_p2837, Y75_p0113, Y75_p0515, Y75_p3246, Y75_p2504